Membrane bioenergetics in an organism or community that the file does not name
Subsystem of lane122s000605_bin.2.o (franciscozorrilla/soil_auxo), a genome-scale metabolic model of an organism or community that the file does not name. It holds 3 reactions and 2 genes.
The model file names no subsystems; reactions are grouped by the subsystem or pathway that their identifiers have in BiGG, VMH, KEGG or MetaCyc, so a group may be only a fragment of its pathway.

- 2 H+ [cytosol] + Menaquinol 7 [cytosol] + 0.5 O2 [cytosol] => H2O [cytosol] + 2 H+ [extracellular space] + Menaquinone 7 [cytosol]. Menaquinol oxidase  71 protons, encoded by k141_281085_flag_1_multi_5_0000_len_4017_5.
- 4 H+ [cytosol] + Menaquinol 7 [cytosol] + 0.5 O2 [cytosol] => H2O [cytosol] + 4 H+ [extracellular space] + Menaquinone 7 [cytosol]. Menauinol oxidase  72 protons, encoded by k141_253041_flag_1_multi_4_0000_len_2160_2.
- FMN C17H19N4O9P + H+ + NADPH => Flavin mononucleotide reduced C17H21N4O9P + NADP+ in the cytosol. FMN reductase  NADPH dependent, no gene assigned.